One subsystem of 1768.39 (emmamglass/ProbioticsAndWomensHealth), a genome-scale metabolic model of Mycobacterium kansasii: 3 reactions and 6 genes.
The model file names no subsystems; reactions are grouped by the subsystem or pathway that their identifiers have in BiGG, VMH, KEGG or MetaCyc, so a group may be only a fragment of its pathway.
Gene identifiers with a prefix, such as rrs:RoseRS_2559, appear to be sequence matches in KEGG and can belong to other species.

1. ALAR, EC 5.1.1.1
   L-Alanine <-> D-Alanine  (cytosol)
   Genes: rrs:RoseRS_2559 or cbq:AL705_02610 or mkn:MKAN_20155

2. ALAALAr, EC 6.3.2.4
   2 D-Alanine + ATP -> Ala-Ala + ADP + Phosphate + H+  (cytosol)
   Genes: mkn:MKAN_23655 or dol:Dole_1891

3. D-Alanine:poly(ribitol phosphate) ligase (AMP-forming), EC 6.1.1.13
   (Ribitol phosphate)n + ATP + D-Alanine <-> O-D-Alanyl-poly(ribitol phosphate) + PPi + AMP + H+  (cytosol)
   Genes: mxe:MYXE_01140

Genes: mkn:MKAN_23655, dol:Dole_1891, mxe:MYXE_01140, rrs:RoseRS_2559, cbq:AL705_02610, mkn:MKAN_20155

Subsystem: D-Alanine metabolism